A KEGG organism pathway
Organism: Spiroplasma floricola (Prokaryotes > Bacteria > Mycoplasmatota > Spiroplasma)
Derived from the reference map by orthology, which does not show that the pathway is active here.

Reaction sequence 1
Step 1: alpha-D-Glucose => alpha-D-Glucose 6-phosphate. ATP + alpha-D-Glucose <=> ADP + alpha-D-Glucose 6-phosphate (R01786, EC 2.7.1.2). Catalysed by glucokinase: glk (SFLOR_v1c04460), glk (SFLOR_v1c04970), glk (SFLOR_v1c07520).
Step 2: alpha-D-Glucose 6-phosphate <=> D-Fructose 6-phosphate (R13199, EC 5.3.1.9). Catalysed by glucose-6-phosphate isomerase: pgi (SFLOR_v1c08500).
Step 3: D-Fructose 6-phosphate => D-Fructose 1,6-bisphosphate. ATP + D-Fructose 6-phosphate <=> ADP + D-Fructose 1,6-bisphosphate (R00756, EC 2.7.1.11). Catalysed by 6-phosphofructokinase 1: pfkA (SFLOR_v1c02370).
Step 4: D-Fructose 1,6-bisphosphate <=> Glycerone phosphate + D-Glyceraldehyde 3-phosphate (R01068, EC 4.1.2.13). Catalysed by fructose-bisphosphate aldolase, class II: fbaA (SFLOR_v1c11020).
Step 5: Glycerone phosphate <=> D-Glyceraldehyde 3-phosphate. D-Glyceraldehyde 3-phosphate <=> Glycerone phosphate (R01015, EC 5.3.1.1). Catalysed by triosephosphate isomerase (TIM): tpiA (SFLOR_v1c01540).
Step 6: D-Glyceraldehyde 3-phosphate <=> 3-Phospho-D-glyceroyl phosphate. D-Glyceraldehyde 3-phosphate + Orthophosphate + NAD+ <=> 3-Phospho-D-glyceroyl phosphate + NADH + H+ (R01061, EC 1.2.1.12). Catalysed by glyceraldehyde 3-phosphate dehydrogenase (phosphorylating): gap (SFLOR_v1c09180).
Step 7: 3-Phospho-D-glyceroyl phosphate <=> 3-Phospho-D-glycerate. ATP + 3-Phospho-D-glycerate <=> ADP + 3-Phospho-D-glyceroyl phosphate (R01512, EC 2.7.2.3). Catalysed by phosphoglycerate kinase: pgk (SFLOR_v1c09160).
Step 8: 3-Phospho-D-glycerate <=> 2-Phospho-D-glycerate. 2-Phospho-D-glycerate <=> 3-Phospho-D-glycerate (R01518, EC 5.4.2.12). Catalysed by 2,3-bisphosphoglycerate-independent phosphoglycerate mutase: gpmI (SFLOR_v1c01560).
Step 9: 2-Phospho-D-glycerate <=> Phosphoenolpyruvate. 2-Phospho-D-glycerate <=> Phosphoenolpyruvate + H2O (R00658, EC 4.2.1.11). Catalysed by enolase 1/2/3: eno (SFLOR_v1c02330).
Step 10: Phosphoenolpyruvate => Pyruvate. ATP + Pyruvate <=> ADP + Phosphoenolpyruvate (R00200, EC 2.7.1.40). Catalysed by pyruvate kinase: pyk (SFLOR_v1c02380), pyk (SFLOR_v1c02390).

Reaction sequence 2
Step 1: Acetyl-CoA <=> Acetyl phosphate. Acetyl-CoA + Orthophosphate <=> CoA + Acetyl phosphate (R00230, EC 2.3.1.8). Catalysed by phosphate acetyltransferase: eutD (SFLOR_v1c10010).
Step 2: Acetyl phosphate <=> Acetate. ATP + Acetate <=> ADP + Acetyl phosphate (R00315, EC 2.7.2.1). Catalysed by acetate kinase: ackA (SFLOR_v1c10000).

Reaction sequence 3 (genes listed for only part of it)
Step 1: CO2 + D-Ribulose 1,5-bisphosphate => 3-Phospho-D-glycerate. Reaction R00024. No gene is listed for this step.
Step 2: 3-Phospho-D-glycerate <=> 3-Phospho-D-glyceroyl phosphate. Reaction R01512 (pgk), as in step 7 of reaction sequence 1.
Step 3: 3-Phospho-D-glyceroyl phosphate <=> D-Glyceraldehyde 3-phosphate. Reaction R01061 (gap), as in step 6 of reaction sequence 1.
Step 4: D-Glyceraldehyde 3-phosphate <=> Glycerone phosphate. Reaction R01015 (tpiA), as in step 5 of reaction sequence 1.
Step 5: D-Glyceraldehyde 3-phosphate + Glycerone phosphate <=> D-Fructose 1,6-bisphosphate. Reaction R01068 (fbaA), as in step 4 of reaction sequence 1.
Step 6: D-Fructose 1,6-bisphosphate => D-Fructose 6-phosphate. D-Fructose 1,6-bisphosphate + H2O <=> D-Fructose 6-phosphate + Orthophosphate (R00762, EC 3.1.3.11). Catalysed by fructose-1,6-bisphosphatase II: glpX (SFLOR_v1c03120).
Step 7: D-Fructose 6-phosphate + D-Glyceraldehyde 3-phosphate <=> D-Erythrose 4-phosphate + D-Xylulose 5-phosphate (R01067, EC 2.2.1.1). Catalysed by transketolase: tkt (SFLOR_v1c05700).
Step 8: D-Erythrose 4-phosphate + Glycerone phosphate => Sedoheptulose 1,7-bisphosphate. Sedoheptulose 1,7-bisphosphate <=> Glycerone phosphate + D-Erythrose 4-phosphate (R01829, EC 4.1.2.13). Catalysed by fructose-bisphosphate aldolase, class II: fbaA.
Step 9: From the product of step 7: D-Erythrose 4-phosphate + D-Fructose 6-phosphate <=> Sedoheptulose 7-phosphate + D-Glyceraldehyde 3-phosphate. Reaction R08575. No gene is listed for this step.
Step 10: From the product of step 8: Sedoheptulose 1,7-bisphosphate => Sedoheptulose 7-phosphate. Reaction R01845. No gene is listed for this step.
Step 11: Sedoheptulose 7-phosphate + D-Glyceraldehyde 3-phosphate <=> D-Ribose 5-phosphate + D-Xylulose 5-phosphate (R01641, EC 2.2.1.1). Catalysed by transketolase: tkt.
Step 12: D-Ribose 5-phosphate <=> D-Ribulose 5-phosphate (R01056, EC 5.3.1.6). Catalysed by ribose 5-phosphate isomerase B: rpiB (SFLOR_v1c00500).
Step 13: From the product of step 11: D-Xylulose 5-phosphate <=> D-Ribulose 5-phosphate. D-Ribulose 5-phosphate <=> D-Xylulose 5-phosphate (R01529, EC 5.1.3.1). Catalysed by ribulose-phosphate 3-epimerase: rpe (SFLOR_v1c09000).
Step 14: D-Ribulose 5-phosphate => D-Ribulose 1,5-bisphosphate. Reaction R01523. No gene is listed for this step.

Further reactions
- Glycine => L-Serine. 5,10-Methylenetetrahydrofolate + Glycine + H2O <=> Tetrahydrofolate + L-Serine (R00945, EC 2.1.2.1). Catalysed by glycine hydroxymethyltransferase: glyA (SFLOR_v1c00430).
- Glycine => Ammonia. Glycine + Tetrahydrofolate + NAD+ <=> 5,10-Methylenetetrahydrofolate + Ammonia + CO2 + NADH + H+ (R01221, EC 1.4.1.27). Catalysed by dihydrolipoyl dehydrogenase: pdhD (SFLOR_v1c10610).
- Formate + Tetrahydrofolate => 10-Formyltetrahydrofolate. Tetrahydrofolate + Formate + ATP <=> ADP + Orthophosphate + 10-Formyltetrahydrofolate (R00943, EC 6.3.4.3). Catalysed by formate--tetrahydrofolate ligase: fhs (SFLOR_v1c01460).
- 10-Formyltetrahydrofolate => 5,10-Methenyltetrahydrofolate. 5,10-Methenyltetrahydrofolate + H2O <=> 10-Formyltetrahydrofolate + H+ (R01655, EC 3.5.4.9). Catalysed by methylenetetrahydrofolate dehydrogenase (NADP+) / methenyltetrahydrofolate cyclohydrolase: folD (SFLOR_v1c01450).
- 5,10-Methenyltetrahydrofolate => 5,10-Methylenetetrahydrofolate. 5,10-Methylenetetrahydrofolate + NADP+ <=> 5,10-Methenyltetrahydrofolate + NADPH (R01220, EC 1.5.1.5). Catalysed by methylenetetrahydrofolate dehydrogenase (NADP+) / methenyltetrahydrofolate cyclohydrolase: folD.
- Dihydrolipoylprotein => Lipoylprotein. Dihydrolipoylprotein + NAD+ <=> Lipoylprotein + NADH + H+ (R03815, EC 1.8.1.4). Catalysed by dihydrolipoyl dehydrogenase: pdhD.
- D-Ribose 5-phosphate <=> 5-Phospho-alpha-D-ribose 1-diphosphate. ATP + D-Ribose 5-phosphate <=> AMP + 5-Phospho-alpha-D-ribose 1-diphosphate (R01049, EC 2.7.6.1). Catalysed by ribose-phosphate pyrophosphokinase: prs (SFLOR_v1c11220).
- Pyruvate => Acetyl-CoA. Pyruvate + CoA + NAD+ <=> Acetyl-CoA + CO2 + NADH + H+ (R00209, EC 1.2.1.104). Catalysed by pyruvate dehydrogenase E1 component subunit alpha: pdhA (SFLOR_v1c10640); pyruvate dehydrogenase E1 component subunit beta: pdhB (SFLOR_v1c10630); dihydrolipoyl dehydrogenase: pdhD; pyruvate dehydrogenase E2 component (dihydrolipoyllysine-residue acetyltransferase): pdhC (SFLOR_v1c10620).
- D-Glyceraldehyde 3-phosphate => 3-Phospho-D-glycerate. D-Glyceraldehyde 3-phosphate + NADP+ + H2O <=> 3-Phospho-D-glycerate + NADPH + H+ (R01058, EC 1.2.1.9). Catalysed by glyceraldehyde-3-phosphate dehydrogenase (NADP+): gapN (SFLOR_v1c08460).
- 2-Oxoglutarate => Succinyl-CoA. 2-Oxoglutarate + CoA + NAD+ <=> Succinyl-CoA + CO2 + NADH + H+ (R08549, EC 1.2.1.105). Catalysed by dihydrolipoyl dehydrogenase: pdhD.
- alpha-D-Glucose 6-phosphate <=> beta-D-Fructose 6-phosphate (R02740, EC 5.3.1.9). Catalysed by glucose-6-phosphate isomerase: pgi.
- L-Serine => Ammonia + Pyruvate. L-Serine <=> Pyruvate + Ammonia (R00220, EC 4.3.1.19). Catalysed by threonine dehydratase: ilvA (SFLOR_v1c04510).
- Ammonia => Carbamoyl phosphate. ATP + Ammonia + HCO3- <=> ADP + Carbamoyl phosphate + H2O (R00150, EC 2.7.2.2). Catalysed by carbamate kinase: arcC (SFLOR_v1c04770).

The pathway described above: Carbon metabolism - Spiroplasma floricola
KEGG pathway sfz01200
Class: Pathway map

Carbon metabolism is the most basic aspect of life. This map presents an overall view of central carbon metabolism, where the number of carbons is shown for each compound denoted by a circle, excluding a cofactor (CoA, CoM, THF, or THMPT) that is replaced by an asterisk. The map contains carbon utilization pathways of glycolysis (map00010), pentose phosphate pathway (map00030), and citrate cycle (map00020), and six known carbon fixation pathways (map00710 and map00720) as well as some pathways of methane metabolism (map00680). The six carbon fixation pathways are: (1) reductive pentose phosphate cycle (Calvin cycle) in plants and cyanobacteria that perform oxygenic photosynthesis, (2) reductive citrate cycle in photosynthetic green sulfur bacteria and some chemolithoautotrophs, (3) 3-hydroxypropionate bi-cycle in photosynthetic green nonsulfur bacteria, two variants of 4-hydroxybutyrate pathways in Crenarchaeota called (4) hydroxypropionate-hydroxybutyrate cycle and (5) dicarboxylate-hydroxybutyrate cycle, and (6) reductive acetyl-CoA pathway in methanogenic bacteria.

Modules complete in this genome
- Glycolysis, core module involving three-carbon compounds (M00002)
- PRPP biosynthesis, ribose-5P => PRPP (M00005)
- Glycolysis (Embden-Meyerhof pathway), glucose => pyruvate (M00001)
- Phosphate acetyltransferase-acetate kinase pathway, acetyl-CoA => acetate (M00579)
- Pyruvate oxidation, pyruvate => acetyl-CoA (M00307)
